Thiamine metabolism in Escherichia coli O104 H4 str Ec11 9941
Subsystem of AGORA2 Escherichia coli O104 H4 str Ec11 9941, a genome-scale metabolic model of Escherichia coli O104 H4 str Ec11 9941, version 2.01. It holds 15 reactions and 23 genes.

- 5-amino-1-(5-phospho-D-ribosyl)imidazole + Water => 4-Amino-5-hydroxymethyl-2-methylpyrimidine + glycolaldehyde + 0.5 O2 + hydrogenphosphate in the cytosol. 4-amino-5-hydroxymethyl-2-methylpyrimidine synthetase, encoded by AK817_RS12270.
- 4-Amino-5-hydroxymethyl-2-methylpyrimidine + ATP => 4-Amino-2-methyl-5-phosphomethylpyrimidine + ADP + proton in the cytosol. hydroxymethylpyrimidine kinase (ATP) (EC 2.7.1.49), encoded by AK817_RS01650.
- 4-Amino-2-methyl-5-phosphomethylpyrimidine + ATP => 2-Methyl-4-amino-5-hydroxymethylpyrimidine diphosphate + ADP in the cytosol. phosphomethylpyrimidine kinase (EC 2.7.4.7), encoded by 1240759.3.322_18.peg.
- 2-Methyl-4-amino-5-hydroxymethylpyrimidine diphosphate + 4-Methyl-5-(2-phosphoethyl)-thiazole + proton => Diphosphate + Thiamin monophosphate in the cytosol. thiamine-phosphate diphosphorylase (EC 2.5.1.3), encoded by AK817_RS12265.
- Water + Thiamin monophosphate => hydrogenphosphate + Thiamin in the cytosol. Thiamin Phosphatase (EC 3.1.3.1, 3.1.3.100, 3.1.3.2), encoded by WP_001299673.1.
- ATP + Thiamin => ADP + proton + Thiamin monophosphate in the cytosol. thiamine kinase (EC 2.7.1.89), encoded by WP_001116554.1 or AK817_RS21890.
- ATP + Thiamin monophosphate => ADP + Thiamine diphosphate in the cytosol. thiamine-phosphate kinase (EC 2.7.4.16), encoded by AK817_RS17285 or WP_000742107.1.
- 2-Methyl-4-amino-5-hydroxymethylpyrimidine diphosphate + 4-Methyl-5-[2-(phosphonooxy)ethyl]-1,3-thiazole-2-carboxylate + 2 proton <=> Carbon dioxide + Diphosphate + Thiamin monophosphate in the cytosol. Thiamine-phosphate diphosphorylase, encoded by 1240759.3.2432_5.peg.
- Water + Thiamin => 4-Amino-5-hydroxymethyl-2-methylpyrimidine + 4-Methyl-5-(2-hydroxyethyl)-thiazole + proton in the cytosol. thiaminase (EC 3.5.99.2), encoded by WP_001237072.1 or WP_000766907.1 or AK817_RS18490.
- 4-Methyl-5-(2-hydroxyethyl)-thiazole + ATP => 4-Methyl-5-(2-phosphoethyl)-thiazole + ADP + proton in the cytosol. hydroxyethylthiazole kinase (EC 2.7.1.50), encoded by WP_001195605.1 or AK817_RS01655.
- 5-amino-1-(5-phospho-D-ribosyl)imidazole + Water + Nicotinamide adenine dinucleotide => 4-Amino-2-methyl-5-phosphomethylpyrimidine + 2 Formate + 3 proton + Nicotinamide adenine dinucleotide - reduced in the cytosol. 4-amino-2-methyl-5-phosphomethylpyrimidine synthetase, no gene assigned.
- 5-amino-1-(5-phospho-D-ribosyl)imidazole + S-Adenosyl-L-methionine => 4-Amino-2-methyl-5-phosphomethylpyrimidine + carbon monoxide + 5-Deoxyadenosine + Formate + 2 proton + L-methionine in the cytosol. 4-amino-2-methyl-5-phosphomethylpyrimidine synthetase, encoded by 1240759.3.2433_16.peg.
- Adenylyl-[ThiS protein] + S-sulfanylcysteine-[IscS protein] + Nicotinamide adenine dinucleotide phosphate - reduced <=> AMP + HS-[IscS protein] + Nicotinamide adenine dinucleotide phosphate + Thiocarboxy-[ThiS protein] in the cytosol. tRNA uracil 4-sulfurtransferase, encoded by 1240759.3.3446_21.peg.
- 1-deoxy-D-xylulose 5-phosphate + Iminoglycine + Thiocarboxy-[ThiS protein] <=> 2-[(2R,5Z)-2-Carboxy-4-methylthiazol-5(2H)-ylidene]ethyl phosphate + 2 Water + proton + [ThiS protein] in the cytosol. Thiazole synthase, encoded by 1240759.3.2429.peg.
- ATP + L-cysteine + 1-deoxy-D-xylulose 5-phosphate + L-tyrosine => 4-Hydroxy-benzyl alcohol + 4-Methyl-5-(2-phosphoethyl)-thiazole + L-alanine + AMP + Carbon dioxide + Water + proton + Diphosphate in the cytosol. thiazole phosphate synthesis, encoded by AK817_RS12250 and unknown gene and AK817_RS12260 and unknown gene and (AK817_RS12255 or WP_001166230.1) and WP_000144575.1.

Genes: AK817_RS12270, 1240759.3.2433_16.peg, 1240759.3.2429.peg, WP_001195605.1, AK817_RS01655, AK817_RS01650, 1240759.3.322_18.peg, 1240759.3.3446_21.peg, WP_001299673.1, AK817_RS12250, AK817_RS12260, AK817_RS12255, WP_001166230.1, WP_000144575.1, WP_001116554.1, AK817_RS21890, WP_001237072.1, WP_000766907.1, AK817_RS18490, AK817_RS17285, WP_000742107.1, AK817_RS12265, 1240759.3.2432_5.peg